gluconeogenesis I in an organism or community that the file does not name
Subsystem of B_wexlerae (DriesClose/Validation-PaRMMoSaHN), a genome-scale metabolic model of an organism or community that the file does not name. It holds 22 reactions and 13 genes.

1. (S)-malate:NAD+ oxidoreductase (decarboxylating) (rxn00159_c0), EC 1.1.1.38
   NAD + L-Malate -> CO2 + Pyruvate + NADH  (cytosol)
   Genes: KMAKEL_03275

2. ATP:pyruvate,water phosphotransferase (rxn00147_c0), EC 2.7.9.2
   H2O + Pyruvate + ATP -> Phosphate + 3 H+ + AMP + Phosphoenolpyruvate  (cytosol)

3. ATP:oxaloacetate carboxy-lyase (transphosphorylating;phosphoenolpyruvate-forming) (rxn00247_c0), EC 4.1.1.49
   ATP + Oxaloacetate <-> CO2 + ADP + Phosphoenolpyruvate  (cytosol)
   Genes: KMAKEL_15920

4. 2-phospho-D-glycerate hydro-lyase (phosphoenolpyruvate-forming) (rxn00459_c0), EC 4.2.1.11
   2-Phospho-D-glycerate <-> H2O + Phosphoenolpyruvate  (cytosol)
   Genes: KMAKEL_01770 or KMAKEL_20325

5. (S)-Malate:NADP+ oxidoreductase(oxaloacetate-decarboxylating) (rxn00161_c0), EC 1.1.1.40
   NADP + L-Malate -> CO2 + Pyruvate + NADPH  (cytosol)
   Genes: KMAKEL_03275

6. oxaloacetate carboxy-lyase (pyruvate-forming) (rxn00162_c0), EC 4.1.1.112, 4.1.1.3, 7.2.4.2
   H+ + Oxaloacetate -> CO2 + Pyruvate  (cytosol)
   Genes: (KMAKEL_21525 and KMAKEL_21530) or KMAKEL_03275

7. D-Fructose-1,6-bisphosphate 1-phosphohydrolase (rxn00549_c0), EC 3.1.3.11
   H2O + D-fructose-1,6-bisphosphate -> Phosphate + D-fructose-6-phosphate  (cytosol)
   Genes: KMAKEL_03050

8. D-glucose-6-phosphate aldose-ketose-isomerase (rxn00558_c0), EC 5.3.1.9
   D-glucose-6-phosphate <-> D-fructose-6-phosphate  (cytosol)
   Genes: KMAKEL_10555

9. beta-D-Glucose 6-phosphate ketol-isomerase (rxn02380_c0), EC 5.3.1.9
   beta-D-Glucose 6-phosphate <-> D-fructose-6-phosphate  (cytosol)
   Genes: KMAKEL_10555

10. D-fructose-1,6-bisphosphate D-glyceraldehyde-3-phosphate-lyase (glycerone-phosphate-forming) (rxn00786_c0), EC 4.1.2.13, 4.1.2.7
   D-fructose-1,6-bisphosphate <-> Glycerone-phosphate + Glyceraldehyde3-phosphate  (cytosol)
   Genes: KMAKEL_03410

11. D-glyceraldehyde-3-phosphate aldose-ketose-isomerase (rxn00747_c0), EC 5.3.1.1
   Glyceraldehyde3-phosphate <-> Glycerone-phosphate  (cytosol)
   Genes: KMAKEL_15715

12. Sedoheptulose 1,7-bisphosphate D-glyceraldehyde-3-phosphate-lyase (rxn01334_c0), EC 4.1.2.13, 4.1.2.7
   Sedoheptulose 1,7-bisphosphate <-> Glycerone-phosphate + D-Erythrose4-phosphate  (cytosol)
   Genes: KMAKEL_03410

13. D-Fructose 1-phosphate D-glyceraldehyde-3-phosphate-lyase (rxn01870_c0), EC 4.1.2.13, 4.1.2.7
   D-fructose-1-phosphate <-> Glycerone-phosphate + D-Glyceraldehyde  (cytosol)
   Genes: KMAKEL_03410

14. beta-D-fructose-1,6-bisphosphate D-glyceraldehyde-3-phosphate-lyase (glycerone-phosphate-forming) (rxn15116_c0), EC 4.1.2.13, 4.1.2.7
   1,6-di-O-phosphonato-beta-D-fructofuranose <-> Glycerone-phosphate + Glyceraldehyde3-phosphate  (cytosol)
   Genes: KMAKEL_03410

15. D-Glyceraldehyde-3-phosphate:NAD+ oxidoreductase(phosphorylating) (rxn00781_c0), EC 1.2.1.12
   Phosphate + NAD + Glyceraldehyde3-phosphate <-> H+ + NADH + 1,3-Bisphospho-D-glycerate  (cytosol)
   Genes: KMAKEL_15705

16. ATP:3-phospho-D-glycerate 1-phosphotransferase (rxn01100_c0), EC 2.7.2.3
   ATP + 3-Phosphoglycerate <-> ADP + 1,3-Bisphospho-D-glycerate  (cytosol)
   Genes: KMAKEL_15710

17. 2-Phospho-D-glycerate 2,3-phosphomutase (rxn01106_c0), EC 5.4.2.12
   2-Phospho-D-glycerate <-> 3-Phosphoglycerate  (cytosol)
   Genes: KMAKEL_15750

18. alpha-D-Glucose 6-phosphate ketol-isomerase (rxn01977_c0), EC 5.3.1.9
   D-glucose-6-phosphate <-> beta-D-Glucose 6-phosphate  (cytosol)
   Genes: KMAKEL_10555

19. 3-Phospho-D-erythronate hydro-lyase (rxn02936_c0), EC 4.2.1.11
   3-Phospho-D-erythronate <-> H2O + Phosphoenol-4-deoxy-3-tetrulosonate  (cytosol)
   Genes: KMAKEL_01770 or KMAKEL_20325

20. alpha-D-Glucose 6-phosphate ketol-isomerase (rxn15364_c0), EC 5.3.1.9
   6-O-phosphonato-alpha-D-glucopyranose <-> 6-O-phosphonato-beta-D-fructofuranose  (cytosol)
   Genes: KMAKEL_10555

21. beta-D-Fructose 1,6-bisphosphate 1-phosphohydrolase (rxn15494_c0), EC 3.1.3.11
   H2O + 1,6-di-O-phosphonato-beta-D-fructofuranose -> Phosphate + 6-O-phosphonato-beta-D-fructofuranose  (cytosol)
   Genes: KMAKEL_03050

22. Fructose-bisphosphatase (rxn33589_c0), EC 3.1.3.11
   H2O + 1,6-di-O-phosphonato-beta-D-fructofuranose -> Phosphate + D-fructose-6-phosphate  (cytosol)
   Genes: KMAKEL_03050